Cardiolipin Biosynthesis CL(20:2(11Z,14Z)/16:1(9Z)/20:2(11Z,14Z)/20:5(5Z,8Z,11Z,14Z,17Z)) (SMP0661447)

Organism: Rattus norvegicus
Category: Metabolite Pathway / Metabolic

Description:
Cardiolipin (CL) is an important component of the inner mitochondrial membrane where it constitutes about 20% of the total lipid composition. It is essential for the optimal function of numerous enzymes that are involved in mitochondrial energy metabolism (Wikipedia). Cardiolipin biosynthesis occurs mainly in the mitochondria, but there also exists an alternative synthesis route for CDP-diacylglycerol that takes place in the endoplasmic reticulum. This second route may supplement this pathway. All membrane-localized enzymes are coloured dark green in the image. First, dihydroxyacetone phosphate (or glycerone phosphate) from glycolysis is used by the cytosolic enzyme glycerol-3-phosphate dehydrogenase [NAD(+)] to synthesize sn-glycerol 3-phosphate. Second, the mitochondrial outer membrane enzyme glycerol-3-phosphate acyltransferase esterifies an acyl-group to the sn-1 position of sn-glycerol 3-phosphate to form 1-acyl-sn-glycerol 3-phosphate (lysophosphatidic acid or LPA). Third, the enzyme 1-acyl-sn-glycerol-3-phosphate acyltransferase converts LPA into phosphatidic acid (PA or 1,2-diacyl-sn-glycerol 3-phosphate) by esterifying an acyl-group to the sn-2 position of the glycerol backbone. PA is then transferred to the inner mitochondrial membrane to continue cardiolipin synthesis. Fourth, magnesium-dependent phosphatidate cytidylyltransferase catalyzes the conversion of PA into CDP-diacylglycerol. Fifth, CDP-diacylglycerol--glycerol-3-phosphate 3-phosphatidyltransferase synthesizes phosphatidylglycerophosphate (PGP). Sixth, phosphatidylglycerophosphatase and protein-tyrosine phosphatase dephosphorylates PGP to form phosphatidylglycerol (PG). Last, cardiolipin synthase catalyzes the synthesis of cardiolipin by transferring a phosphatidyl group from a second CDP-diacylglycerol to PG. It requires a divalent metal cation cofactor.

References:
PMID 15057822, PMID 22673903, PMID 15489334, PMID 15632090